867914.5 (emmamglass/PATHGENN): Chloroalkane and chloroalkene degradation
Organism: Staphylococcus aureus LAC
4 reactions and 9 genes.
The model file names no subsystems; reactions are grouped by the subsystem or pathway that their identifiers have in BiGG, VMH, KEGG or MetaCyc, so a group may be only a fragment of its pathway.
Identifiers like ene:ENT_01630 are KEGG genes, often of other species, which seem to stand in for this genome's matching genes.

1. cis-3-Chloro-2-propene-1-ol:NAD+ oxidoreductase (rxn14089_c), EC 1.1.1.1
   cis-3-Chloro-2-propene-1-ol + NAD <=> cis-3-Chloroallyl aldehyde + NADH + H+  (cytosol)
   Genes: ene:ENT_01630 or ser:SERP2469 or reh:H16_B1699 or sah:SaurJH1_0643 or sac:SACOL0135

2. rxn06890 (rxn06890_c), EC 1.2.1.3
   H2O + cis-3-Chloroallyl aldehyde => cis-3-Chloroacrylic acid + 3 H+  (cytosol)
   Genes: sac:SACOL0154 or sam:MW1861 or sau:SA1924

3. Reduced Ferredoxin:Acetylene Oxidoreductase (Atp-Hydrolysing) (rxn06926_c), EC 1.18.6.1
   Ethyne + H2O + ATP + H+ + Reducedferredoxin <=> Ethylene + ADP + Phosphate + Oxidizedferredoxin  (cytosol)
   Genes: mfs:MFS40622_1279

4. Chloroacetaldehyde:NAD+ oxidoreductase (rxn03598_c), EC 1.2.1.-, 1.2.1.3
   2-Chloroethanal + H2O + NAD <=> Chloroacetic acid + NADH + 2 H+  (cytosol)
   Genes: sac:SACOL0154 or sam:MW1861 or sau:SA1924

Genes: ene:ENT_01630, ser:SERP2469, reh:H16_B1699, sah:SaurJH1_0643, sac:SACOL0135, mfs:MFS40622_1279, sac:SACOL0154, sam:MW1861, sau:SA1924